AGORA2 Enterococcus faecalis B1249: Glutamate metabolism
Organism: Enterococcus faecalis B1249
6 reactions and 6 genes.

- D-Glutamate ⇌ L-glutamate in the cytosol. glutamate racemase (EC 5.1.1.3), encoded by 1157380.3.1392.peg.
- 2-Oxoglutarate + L-alanine ⇌ L-glutamate + Pyruvate in the cytosol. L-Alanine Transaminase (EC 2.6.1.2), encoded by 1157380.3.1575.peg.
- ATP + L-glutamate + Ammonium → ADP + L-glutamine + H+ + phosphate in the cytosol. Glutamine Synthetase (EC 6.3.1.2), encoded by 1157380.3.2379_18.peg.
- 2 L-glutamate + NADP+ ⇌ 2-Oxoglutarate + L-glutamine + H+ + NADPH in the cytosol. L-Glutamate:NADP+ oxidoreductase (transaminating) (EC 1.4.1.13), encoded by unknown gene and (SO3_RS18355 or SO3_RS18255).
- 2-Oxoglutarate + L-glutamine + H+ + NADH → 2 L-glutamate + NAD+ in the cytosol. glutamate synthase (NADH2) (EC 1.4.1.13), encoded by 1157380.3.2666_2.peg.
- 1-Pyrroline-5-carboxylate + 2 H2O + NAD+ → L-glutamate + H+ + NADH in the cytosol. 1-pyrroline-5-carboxylate dehydrogenase (EC 1.5.1.12), no gene assigned.

Genes: 1157380.3.1575.peg, 1157380.3.2379_18.peg, SO3_RS18355, SO3_RS18255, 1157380.3.1392.peg, 1157380.3.2666_2.peg